One subsystem of Lactobacillus helveticus strain D75 (Tjmoutinho/Lactobacillus), a genome-scale metabolic model of Lactobacillus helveticus: 3 reactions and 4 genes.
The model file names no subsystems; reactions are grouped by the subsystem or pathway that their identifiers have in BiGG, VMH, KEGG or MetaCyc, so a group may be only a fragment of its pathway.

1. 2-phenylacetamide amidohydrolase, EC 3.5.1.4
   H2O + H+ + 2-Phenylacetamide ⇌ NH3 + PACT  (cytosol)
   Genes: 1587__SBML_DOT2SBML_DOT__peg_._409

2. acetaldehyde:NAD+ oxidoreductase (CoA-acetylating), EC 1.2.1.10
   NAD + CoA + Acetaldehyde ⇌ NADH + Acetyl-CoA + H+  (cytosol)
   Genes: 1587__SBML_DOT2SBML_DOT__peg_._325 or 1587__SBML_DOT2SBML_DOT__peg_._76

3. L-phenylalanine carboxy-lyase (phenylethylamine-forming), EC 4.1.1.28, 4.1.1.53
   L-Phenylalanine + H+ → CO2 + Phenethylamine  (cytosol)
   Genes: 1587__SBML_DOT2SBML_DOT__peg_._2548

Genes: 1587__SBML_DOT2SBML_DOT__peg_._409, 1587__SBML_DOT2SBML_DOT__peg_._325, 1587__SBML_DOT2SBML_DOT__peg_._76, 1587__SBML_DOT2SBML_DOT__peg_._2548

Subsystem: Phenylalanine metabolism